A KEGG organism pathway
Organism: Acinetobacter baumannii D1279779 (Prokaryotes > Bacteria > other Gammaproteobacteria > Acinetobacter)
The steps and any description are KEGG's general ones. This genome's genes are matched to them by orthology.

Reaction sequence 1 (genes listed for only part of it)
Step 1: D-Galactose <=> alpha-D-Galactose (R10619, EC 5.1.3.3). Catalysed by aldose 1-epimerase: mro (ABD1_09180).
Step 2: alpha-D-Galactose => alpha-D-Galactose 1-phosphate. Reaction R01092. No gene is listed for this step.
Step 3: alpha-D-Galactose 1-phosphate + UDP-glucose <=> UDP-alpha-D-galactose + D-Glucose 1-phosphate. Reaction R00955. No gene is listed for this step.
Step 4: UDP-alpha-D-galactose <=> UDP-glucose. UDP-glucose <=> UDP-alpha-D-galactose (R00291, EC 5.1.3.2). Catalysed by UDP-glucose 4-epimerase: galE (ABD1_00680), ABD1_20140.

Further reactions
D-Glucose 1-phosphate <=> UDP-glucose. UTP + D-Glucose 1-phosphate <=> Diphosphate + UDP-glucose (R00289, EC 2.7.7.9). Catalysed by UTP--glucose-1-phosphate uridylyltransferase: galU (ABD1_00650).
D-Glucose 1-phosphate <=> alpha-D-Glucose 6-phosphate (R00959, EC 5.4.2.2). Catalysed by phosphomannomutase / phosphoglucomutase: algC (ABD1_08330).

The pathway described above: Galactose metabolism - Acinetobacter baumannii D1279779
KEGG pathway abad00052
Class: Metabolism > Carbohydrate metabolism
